Cardiolipin Biosynthesis CL(22:5(7Z,10Z,13Z,16Z,19Z)/18:0/22:5(7Z,10Z,13Z,16Z,19Z)/22:5(7Z,10Z,13Z,16Z,19Z)) (SMP0095542, PW096563)

Organism: Rattus norvegicus
Category: Metabolic

Description
Cardiolipin (CL) is an important component of the inner mitochondrial membrane where it constitutes about 20% of the total lipid composition. It is essential for the optimal function of numerous enzymes that are involved in mitochondrial energy metabolism (Wikipedia). Cardiolipin biosynthesis occurs mainly in the mitochondria, but there also exists an alternative synthesis route for CDP-diacylglycerol that takes place in the endoplasmic reticulum. This second route may supplement this pathway. All membrane-localized enzymes are coloured dark green in the image. First, dihydroxyacetone phosphate (or glycerone phosphate) from glycolysis is used by the cytosolic enzyme glycerol-3-phosphate dehydrogenase [NAD(+)] to synthesize sn-glycerol 3-phosphate. Second, the mitochondrial outer membrane enzyme glycerol-3-phosphate acyltransferase esterifies an acyl-group to the sn-1 position of sn-glycerol 3-phosphate to form 1-acyl-sn-glycerol 3-phosphate (lysophosphatidic acid or LPA). Third, the enzyme 1-acyl-sn-glycerol-3-phosphate acyltransferase converts LPA into phosphatidic acid (PA or 1,2-diacyl-sn-glycerol 3-phosphate) by esterifying an acyl-group to the sn-2 position of the glycerol backbone. PA is then transferred to the inner mitochondrial membrane to continue cardiolipin synthesis. Fourth, magnesium-dependent phosphatidate cytidylyltransferase catalyzes the conversion of PA into CDP-diacylglycerol. Fifth, CDP-diacylglycerol--glycerol-3-phosphate 3-phosphatidyltransferase synthesizes phosphatidylglycerophosphate (PGP). Sixth, phosphatidylglycerophosphatase and protein-tyrosine phosphatase dephosphorylates PGP to form phosphatidylglycerol (PG). Last, cardiolipin synthase catalyzes the synthesis of cardiolipin by transferring a phosphatidyl group from a second CDP-diacylglycerol to PG. It requires a divalent metal cation cofactor.

Steps
1. NADH + Dihydroxyacetone phosphate + Hydrogen Ion => NAD + Glycerol 3-phosphate; enzyme: Glycerol-3-phosphate dehydrogenase [NAD(+)], cytoplasmic (Gpd1l)
2. Clupanodonoyl-CoA + Glycerol 3-phosphate => Coenzyme A + LPA(22:5(7Z,10Z,13Z,16Z,19Z)/0:0); enzyme: Glycerol-3-phosphate acyltransferase 2, mitochondrial (Gpat2)
3. Stearoyl-CoA + LPA(22:5(7Z,10Z,13Z,16Z,19Z)/0:0) => Coenzyme A + PA(22:5(7Z,10Z,13Z,16Z,19Z)/18:0); enzyme: 1-acylglycerol-3-phosphate O-acyltransferase 1
4. Transport: PA(22:5(7Z,10Z,13Z,16Z,19Z)/18:0) [Mitochondrial Outer Membrane] => PA(22:5(7Z,10Z,13Z,16Z,19Z)/18:0) [Mitochondrial Inner Membrane]
5. Cytidine triphosphate + PA(22:5(7Z,10Z,13Z,16Z,19Z)/18:0) => CDP-DG(22:5(7Z,10Z,13Z,16Z,19Z)/18:0) + Pyrophosphate; enzyme: Phosphatidate cytidylyltransferase (Cds2); EC 2.7.7.41
6. CDP-DG(22:5(7Z,10Z,13Z,16Z,19Z)/18:0) + Glycerol 3-phosphate => PGP(22:5(7Z,10Z,13Z,16Z,19Z)/18:0) + Cytidine monophosphate; enzyme: CDP-diacylglycerol--glycerol-3-phosphate 3-phosphatidyltransferase (Pgs1); EC 2.7.8.5
7. PGP(22:5(7Z,10Z,13Z,16Z,19Z)/18:0) + Water => PG(22:5(7Z,10Z,13Z,16Z,19Z)/18:0) + Phosphate; enzyme: Phosphatidylglycerophosphatase and protein-tyrosine phosphatase 1 (Ptpmt1)
8. PG(22:5(7Z,10Z,13Z,16Z,19Z)/18:0) + CDP-DG(22:5(7Z,10Z,13Z,16Z,19Z)/22:5(7Z,10Z,13Z,16Z,19Z)) => Cytidine monophosphate + CL(22:5(7Z,10Z,13Z,16Z,19Z)/18:0/22:5(7Z,10Z,13Z,16Z,19Z)/22:5(7Z,10Z,13Z,16Z,19Z)); enzyme: Cardiolipin synthase (CMP-forming) (Crls1)

Linked pathways
Glycolysis via Dihydroxyacetone phosphate

Proteins
Phosphatidate cytidylyltransferase (Cds2, G3V8W2); Phosphatidylglycerophosphatase and protein-tyrosine phosphatase 1 (Ptpmt1, G3V7B6); CDP-diacylglycerol--glycerol-3-phosphate 3-phosphatidyltransferase (Pgs1, D4A5W8); Cardiolipin synthase (CMP-forming) (Crls1, Q5U2V5); Glycerol-3-phosphate dehydrogenase [NAD(+)] (Gpd1l, D3ZAP9); Glycerol-3-phosphate acyltransferase 2, mitochondrial (Gpat2, D3ZI76); 1-acylglycerol-3-phosphate O-acyltransferase 1

Metabolites
CDP-DG(22:5(7Z,10Z,13Z,16Z,19Z)/18:0); CDP-DG(22:5(7Z,10Z,13Z,16Z,19Z)/22:5(7Z,10Z,13Z,16Z,19Z)); CL(22:5(7Z,10Z,13Z,16Z,19Z)/18:0/22:5(7Z,10Z,13Z,16Z,19Z)/22:5(7Z,10Z,13Z,16Z,19Z)); Clupanodonoyl-CoA; Coenzyme A; Cytidine monophosphate; Cytidine triphosphate; Dihydroxyacetone phosphate; Glycerol 3-phosphate; Hydrogen Ion; LPA(22:5(7Z,10Z,13Z,16Z,19Z)/0:0); NAD; NADH; PA(22:5(7Z,10Z,13Z,16Z,19Z)/18:0); PG(22:5(7Z,10Z,13Z,16Z,19Z)/18:0); PGP(22:5(7Z,10Z,13Z,16Z,19Z)/18:0); Phosphate; Pyrophosphate; Stearoyl-CoA; Water